One subsystem of Stanieria-Cyanosphaera (paromita98/RECONSTRUCTION-OF-GENOME-SCALE-METABOLIC-MODEL), a genome-scale metabolic model of Stanieria cyanosphaera: 16 reactions.

1. Adenosine aminohydrolase, EC 3.5.4.4
   H2O + H+ + Adenosine => NH3 + Inosine  (cytosol)
   KEGG R01560; MetaNetX MNXR95432

2. inosine:phosphate alpha-D-ribosyltransferase, EC 2.4.2.1
   Phosphate + Inosine <=> Ribose 1-phosphate + HYXN  (cytosol)
   KEGG R01863; MetaNetX MNXR103347

3. Deoxyinosine:orthophosphate ribosyltransferase, EC 2.4.2.1
   Phosphate + Deoxyinosine <=> HYXN + deoxyribose-1-phosphate  (cytosol)
   KEGG R02748; MetaNetX MNXR103348

4. Deoxyguanosine:orthophosphate ribosyltransferase, EC 2.4.2.1
   Phosphate + Deoxyguanosine <=> Guanine + deoxyribose-1-phosphate  (cytosol)
   KEGG R01969; MetaNetX MNXR103346

5. guanosine:phosphate alpha-D-ribosyltransferase, EC 2.4.2.1
   Phosphate + Guanosine <=> Ribose 1-phosphate + Guanine  (cytosol)
   KEGG R02147; MetaNetX MNXR103345

6. D-Ribose 1,5-phosphomutase, EC 5.4.2.2, 2.7.5.1
   Ribose 1-phosphate <=> ribose-5-phosphate  (cytosol)
   MetaNetX MNXR106810

7. Adenosine:phosphate alpha-D-ribosyltransferase, EC 2.4.2.1
   Phosphate + Adenosine <=> Adenine + Ribose 1-phosphate  (cytosol)
   KEGG R01561; MetaNetX MNXR103343

8. Deoxyadenosine:orthophosphate ribosyltransferase, EC 2.4.2.1
   Phosphate + Deoxyadenosine <=> Adenine + deoxyribose-1-phosphate  (cytosol)
   KEGG R02557; MetaNetX MNXR103344

9. deoxyuridine:orthophosphate 2-deoxy-D-ribosyltransferase, EC 2.4.2.1
   Phosphate + Deoxyuridine <=> Uracil + deoxyribose-1-phosphate  (cytosol)
   KEGG R02484; MetaNetX MNXR97818

10. 2-Deoxy-D-ribose 1-phosphate 1,5-phosphomutase, EC 5.4.2.7, 2.7.5.6
   deoxyribose-1-phosphate <=> deoxyribose-5-phosphate  (cytosol)
   KEGG R02749; MetaNetX MNXR103116

11. purine-nucleoside:phosphate ribosyltransferase, EC 2.4.2.1
   Phosphate + Nebularine <=> Ribose 1-phosphate + Purine  (cytosol)
   KEGG R08368; MetaNetX MNXR103350

12. D-Ribose 1,5-phosphomutase, EC 5.4.2.2, 2.7.5.1
   Ribose 1-phosphate <=> alpha-D-Ribose 5-phosphate  (cytosol)

13. N-Ribosylnicotinamide:orthophosphate ribosyltransferase, EC 2.4.2.1
   Phosphate + N-Ribosylnicotinamide => H+ + Ribose 1-phosphate + Nicotinamide  (cytosol)
   KEGG R02294; MetaNetX MNXR103048

14. Nicotinate D-ribonucleoside:orthophosphate ribosyltransferase, EC 2.4.2.1
   Phosphate + Nicotinate D-ribonucleoside => H+ + Ribose 1-phosphate + Niacin  (cytosol)
   KEGG R02295; MetaNetX MNXR102011

15. Xanthosine:orthophosphate ribosyltransferase, EC 2.4.2.1
   Phosphate + Xanthosine => Ribose 1-phosphate + XAN  (cytosol)
   KEGG R02297; MetaNetX MNXR103349

16. Deoxyadenosine aminohydrolase, EC 3.5.4.4
   H2O + H+ + Deoxyadenosine => NH3 + Deoxyinosine  (cytosol)
   KEGG R02556; MetaNetX MNXR97076

Subsystem: purine ribonucleosides degradation